De Novo Triacylglycerol Biosynthesis TG(21:0/a-13:0/i-14:0) (SMP0105907, PW106948)

Organism: Rattus norvegicus
Category: Metabolic

Summary:
A triglyceride (TG, triacylglycerol, TAG, or triacylglyceride) is an ester derived from glycerol and three fatty acids. Triglycerides are the main constituents of body fat in humans and other animals, as well as vegetable fat. They are also present in the blood to enable the bidirectional transference of adipose fat and blood glucose from the liver, and are a major component of human skin oils (Wikipedia). De novo biosynthesis of triglycerides is also known as the phosphatidic acid pathway, and it is mainly associated with the liver and adipose tissue. All membrane-localized enzymes are coloured dark green in the image. First, dihydroxyacetone phosphate (or glycerone phosphate) from glycolysis is used by the cytosolic enzyme glycerol-3-phosphate dehydrogenase [NAD(+)] to synthesize sn-glycerol 3-phosphate. Second, the mitochondrial outer membrane enzyme glycerol-3-phosphate acyltransferase esterifies an acyl-group to the sn-1 position of sn-glycerol 3-phosphate to form 1-acyl-sn-glycerol 3-phosphate (lysophosphatidic acid or LPA). The next three steps are localized to the endoplasmic reticulum membrane. The enzyme 1-acyl-sn-glycerol-3-phosphate acyltransferase converts LPA into phosphatidic acid (1,2-diacyl-sn-glycerol 3-phosphate) by esterifying an acyl-group to the sn-2 position of the glycerol backbone. Next, magnesium-dependent phosphatidate phosphatase catalyzes the conversion of phosphatidic acid into diacylglycerol. Last, the enzyme diacylglycerol O-acyltransferase synthesizes triacylglycerol from diacylglycerol and a fatty acyl-CoA.

Steps:
1. NADH + Dihydroxyacetone phosphate + Hydrogen Ion => NAD + Glycerol 3-phosphate; catalysed by Glycerol-3-phosphate dehydrogenase [NAD(+)], cytoplasmic (Gpd1l)
2. Heneicosanoyl-CoA + Glycerol 3-phosphate => Coenzyme A + LPA(21:0/0:0); catalysed by Glycerol-3-phosphate acyltransferase 2, mitochondrial (Gpat2)
3. Transport: LPA(21:0/0:0) [Mitochondrial Outer Membrane] => LPA(21:0/0:0) [Endoplasmic Reticulum Membrane]
4. Anteisotridecanoyl-CoA + LPA(21:0/0:0) => Coenzyme A + PA(21:0/a-13:0); catalysed by 1-acylglycerol-3-phosphate O-acyltransferase 1
5. Water + PA(21:0/a-13:0) => DG(21:0/a-13:0/0:0) + Phosphate; catalysed by Lipin 2
6. DG(21:0/a-13:0/0:0) + Isotetradecanoyl-CoA => Coenzyme A + TG(21:0/a-13:0/i-14:0); catalysed by Diacylglycerol O-acyltransferase (Dgat1)

Linked pathways:
Glycolysis via Dihydroxyacetone phosphate

Proteins:
Glycerol-3-phosphate dehydrogenase [NAD(+)] (Gpd1l, D3ZAP9); Glycerol-3-phosphate acyltransferase 2, mitochondrial (Gpat2, D3ZI76); 1-acylglycerol-3-phosphate O-acyltransferase 1; Lipin 2; Diacylglycerol O-acyltransferase 1 (Dgat1, Q9ERM3)

Metabolites:
Anteisotridecanoyl-CoA; Coenzyme A; DG(21:0/a-13:0/0:0); Dihydroxyacetone phosphate; Glycerol 3-phosphate; Heneicosanoyl-CoA; Hydrogen Ion; Isotetradecanoyl-CoA; LPA(21:0/0:0); NAD; NADH; PA(21:0/a-13:0); Phosphate; TG(21:0/a-13:0/i-14:0); Water